Pathway: Metabolic pathways - Pasteurella multocida subsp. multocida 3480 (part 3 of 6)
KEGG pathway pul01100
Organism: Pasteurella multocida subsp. multocida 3480 (Prokaryotes > Bacteria > other Gammaproteobacteria > Pasteurella)
Projected from a reference pathway through KEGG orthologs, so not all of it need apply to this organism.

ADP-LDmanHep biosynthesis, sedoheptulose-7P => ADP-LDmanHep (module M00064, complete in this genome):
(5) ADP-D-glycero-beta-D-manno-heptose <=> ADP-L-glycero-beta-D-manno-heptose (R05176, EC 5.1.3.20). Catalysed by ADP-L-glycero-D-manno-heptose 6-epimerase: NT08PM_2115.

Coenzyme A biosynthesis, pantothenate => CoA (module M00120, complete in this genome):
(1) Pantothenate <=> D-4'-Phosphopantothenate. ATP + Pantothenate <=> ADP + D-4'-Phosphopantothenate (R03018, EC 2.7.1.33). Catalysed by type I pantothenate kinase: NT08PM_1645.
(2) D-4'-Phosphopantothenate <=> (R)-4'-Phosphopantothenoyl-L-cysteine. CTP + D-4'-Phosphopantothenate + L-Cysteine <=> CMP + Diphosphate + (R)-4'-Phosphopantothenoyl-L-cysteine (R04231, EC 6.3.2.5). Catalysed by phosphopantothenoylcysteine decarboxylase / phosphopantothenate---cysteine ligase: NT08PM_0009.
(3) (R)-4'-Phosphopantothenoyl-L-cysteine <=> Pantetheine 4'-phosphate. (R)-4'-Phosphopantothenoyl-L-cysteine <=> Pantetheine 4'-phosphate + CO2 (R03269, EC 4.1.1.36). Catalysed by phosphopantothenoylcysteine decarboxylase / phosphopantothenate---cysteine ligase: NT08PM_0009.
(4) Pantetheine 4'-phosphate <=> Dephospho-CoA. ATP + Pantetheine 4'-phosphate <=> Diphosphate + Dephospho-CoA (R03035, EC 2.7.7.3). Catalysed by pantetheine-phosphate adenylyltransferase: NT08PM_2156.
(5) Dephospho-CoA <=> CoA. ATP + Dephospho-CoA <=> ADP + CoA (R00130, EC 2.7.1.24). Catalysed by dephospho-CoA kinase: NT08PM_1252.

Biotin biosynthesis, pimeloyl-ACP/CoA => biotin (module M00123, complete in this genome):
(1) Pimeloyl-[acyl-carrier protein] <=> 8-Amino-7-oxononanoate. Pimeloyl-[acyl-carrier protein] + L-Alanine <=> 8-Amino-7-oxononanoate + Acyl-carrier protein + CO2 (R10124, EC 2.3.1.47). Catalysed by 8-amino-7-oxononanoate synthase: NT08PM_1494.
(2) New starting compound: Pimeloyl-CoA <=> 8-Amino-7-oxononanoate. Pimeloyl-CoA + L-Alanine <=> 8-Amino-7-oxononanoate + CoA + CO2 (R03210, EC 2.3.1.47). Catalysed by 8-amino-7-oxononanoate synthase: NT08PM_1494.
(3) 8-Amino-7-oxononanoate <=> 7,8-Diaminononanoate. S-Adenosyl-L-methionine + 8-Amino-7-oxononanoate <=> S-Adenosyl-4-methylthio-2-oxobutanoate + 7,8-Diaminononanoate (R03231, EC 2.6.1.62). Catalysed by adenosylmethionine---8-amino-7-oxononanoate aminotransferase: NT08PM_1495.
(4) 7,8-Diaminononanoate <=> Dethiobiotin. ATP + 7,8-Diaminononanoate + CO2 <=> ADP + Orthophosphate + Dethiobiotin (R03182, EC 6.3.3.3). Catalysed by dethiobiotin synthetase: NT08PM_0657, NT08PM_1491.
(5) Dethiobiotin <=> Biotin. Dethiobiotin + Sulfur donor + 2 S-Adenosyl-L-methionine + 2 e- + 2 H+ <=> Biotin + 2 L-Methionine + 2 5'-Deoxyadenosine (R01078, EC 2.8.1.6). Catalysed by biotin synthase: NT08PM_0937.

Homoprotocatechuate degradation, homoprotocatechuate => 2-oxohept-3-enedioate (module M00533, complete in this genome):
(1) 3,4-Dihydroxyphenylacetate <=> 2-Hydroxy-5-carboxymethylmuconate semialdehyde. 3,4-Dihydroxyphenylacetate + Oxygen <=> 2-Hydroxy-5-carboxymethylmuconate semialdehyde (R03303, EC 1.13.11.15). Catalysed by 3,4-dihydroxyphenylacetate 2,3-dioxygenase: NT08PM_1858.
(2) 2-Hydroxy-5-carboxymethylmuconate semialdehyde <=> 5-Carboxymethyl-2-hydroxymuconate. 2-Hydroxy-5-carboxymethylmuconate semialdehyde + NAD+ + H2O <=> 5-Carboxymethyl-2-hydroxymuconate + NADH + H+ (R04418, EC 1.2.1.60). Catalysed by 5-carboxymethyl-2-hydroxymuconic-semialdehyde dehydrogenase: NT08PM_1857.
(3) 5-Carboxymethyl-2-hydroxymuconate <=> 5-Carboxy-2-oxohept-3-enedioate (R04379, EC 5.3.3.10). Catalysed by 5-carboxymethyl-2-hydroxymuconate isomerase: NT08PM_1859.
(4) 5-Carboxy-2-oxohept-3-enedioate <=> 2-Hydroxyhepta-2,4-dienedioate. 5-Carboxy-2-oxohept-3-enedioate <=> 2-Hydroxyhepta-2,4-dienedioate + CO2 (R04380, EC 4.1.1.68). Catalysed by 5-oxopent-3-ene-1,2,5-tricarboxylate decarboxylase / 2-hydroxyhepta-2,4-diene-1,7-dioate isomerase: NT08PM_1855, NT08PM_1856.
(5) 2-Hydroxyhepta-2,4-dienedioate <=> 2-Oxohept-3-enedioate. 2-Oxohept-3-enedioate <=> 2-Hydroxyhepta-2,4-dienedioate (R04134, EC 5.3.3.-). Catalysed by 5-oxopent-3-ene-1,2,5-tricarboxylate decarboxylase / 2-hydroxyhepta-2,4-diene-1,7-dioate isomerase: NT08PM_1855, NT08PM_1856.

Ascorbate degradation, ascorbate => D-xylulose-5P (module M00550, complete in this genome):
(1) Ascorbate <=> L-Ascorbate 6-phosphate. Protein N(pi)-phospho-L-histidine + Ascorbate <=> Protein histidine + L-Ascorbate 6-phosphate (R07671, EC 2.7.1.194). Catalysed by ascorbate PTS system EIIA or EIIAB component: NT08PM_0502; ascorbate PTS system EIIB component: NT08PM_0503.
(2) L-Ascorbate 6-phosphate <=> 3-Dehydro-L-gulonate 6-phosphate. L-Ascorbate 6-phosphate + H2O <=> 3-Dehydro-L-gulonate 6-phosphate (R07677, EC 3.1.1.-). Catalysed by L-ascorbate 6-phosphate lactonase: NT08PM_0504.
(3) 3-Dehydro-L-gulonate 6-phosphate <=> L-Xylulose 5-phosphate. 3-Dehydro-L-gulonate 6-phosphate + H+ <=> L-Xylulose 5-phosphate + CO2 (R07125, EC 4.1.1.85). Catalysed by 3-dehydro-L-gulonate-6-phosphate decarboxylase: NT08PM_0501, NT08PM_2220.
(4) L-Xylulose 5-phosphate <=> L-Ribulose 5-phosphate. L-Ribulose 5-phosphate <=> L-Xylulose 5-phosphate (R03244, EC 5.1.3.22). Catalysed by L-ribulose-5-phosphate 3-epimerase: NT08PM_2221.
(5) L-Ribulose 5-phosphate <=> D-Xylulose 5-phosphate (R05850, EC 5.1.3.4). Catalysed by L-ribulose-5-phosphate 4-epimerase: NT08PM_2222.

Molybdenum cofactor biosynthesis, GTP => molybdenum cofactor (module M00880, complete in this genome):
(1) GTP <=> (8S)-3',8-Cyclo-7,8-dihydroguanosine 5'-triphosphate. GTP + S-Adenosyl-L-methionine + Reduced acceptor <=> (8S)-3',8-Cyclo-7,8-dihydroguanosine 5'-triphosphate + 5'-Deoxyadenosine + L-Methionine + Acceptor (R09394, EC 4.1.99.22). Catalysed by GTP 3',8-cyclase: NT08PM_0673.
(2) (8S)-3',8-Cyclo-7,8-dihydroguanosine 5'-triphosphate <=> Precursor Z. (8S)-3',8-Cyclo-7,8-dihydroguanosine 5'-triphosphate + H2O <=> Precursor Z + Diphosphate (R11372, EC 4.6.1.17). Catalysed by cyclic pyranopterin monophosphate synthase: NT08PM_0674.
(3) Precursor Z <=> Molybdopterin. Precursor Z + 2 Thiocarboxy-[sulfur-carrier protein] <=> Molybdopterin + 2 Sulfur-carrier protein (R09395, EC 2.8.1.12). Catalysed by molybdopterin synthase catalytic subunit: NT08PM_0676.
(4) Molybdopterin <=> Adenylated molybdopterin. ATP + Molybdopterin <=> Diphosphate + Adenylated molybdopterin (R09726, EC 2.7.7.75). Catalysed by molybdopterin adenylyltransferase: NT08PM_1404.
(5) Adenylated molybdopterin <=> Molybdoenzyme molybdenum cofactor. Adenylated molybdopterin + Molybdate <=> Molybdoenzyme molybdenum cofactor + AMP + H2O (R09735, EC 2.10.1.1). Catalysed by molybdopterin molybdotransferase: NT08PM_0575.

Adenine ribonucleotide biosynthesis, IMP => ADP,ATP (module M00049, complete in this genome):
(1) IMP <=> N6-(1,2-Dicarboxyethyl)-AMP. GTP + IMP + L-Aspartate <=> GDP + Orthophosphate + N6-(1,2-Dicarboxyethyl)-AMP (R01135, EC 6.3.4.4). Catalysed by adenylosuccinate synthase: NT08PM_0312.
(2) N6-(1,2-Dicarboxyethyl)-AMP <=> AMP. N6-(1,2-Dicarboxyethyl)-AMP <=> Fumarate + AMP (R01083, EC 4.3.2.2). Catalysed by adenylosuccinate lyase: NT08PM_1543.
(3) AMP <=> ADP. ATP + AMP <=> 2 ADP (R00127, EC 2.7.4.3). Catalysed by adenylate kinase: NT08PM_1043.
(4) ADP <=> ATP. ATP + NDP <=> ADP + Nucleoside triphosphate (R00331, EC 2.7.4.6). Catalysed by nucleoside-diphosphate kinase: NT08PM_0198.

CMP-KDO biosynthesis, ribulose-5P => CMP-KDO (module M00063, complete in this genome):
(1) D-Ribulose 5-phosphate <=> D-Arabinose 5-phosphate. D-Arabinose 5-phosphate <=> D-Ribulose 5-phosphate (R01530, EC 5.3.1.13). Catalysed by arabinose-5-phosphate isomerase: NT08PM_0780.
(2) D-Arabinose 5-phosphate <=> 3-Deoxy-D-manno-octulosonate 8-phosphate. 3-Deoxy-D-manno-octulosonate 8-phosphate + Orthophosphate <=> Phosphoenolpyruvate + D-Arabinose 5-phosphate + H2O (R03254, EC 2.5.1.55). Catalysed by 2-dehydro-3-deoxyphosphooctonate aldolase (KDO 8-P synthase): NT08PM_0742.
(3) 3-Deoxy-D-manno-octulosonate 8-phosphate <=> 3-Deoxy-D-manno-octulosonate. 3-Deoxy-D-manno-octulosonate 8-phosphate + H2O <=> 3-Deoxy-D-manno-octulosonate + Orthophosphate (R03350, EC 3.1.3.45). Catalysed by 3-deoxy-D-manno-octulosonate 8-phosphate phosphatase (KDO 8-P phosphatase): NT08PM_0781.
(4) 3-Deoxy-D-manno-octulosonate <=> CMP-3-deoxy-D-manno-octulosonate. CTP + 3-Deoxy-D-manno-octulosonate <=> Diphosphate + CMP-3-deoxy-D-manno-octulosonate (R03351, EC 2.7.7.38). Catalysed by 3-deoxy-manno-octulosonate cytidylyltransferase (CMP-KDO synthetase): NT08PM_0400.

Galactose degradation, Leloir pathway, galactose => alpha-D-glucose-1P (module M00632, complete in this genome):
(1) D-Galactose <=> alpha-D-Galactose (R10619, EC 5.1.3.3). Catalysed by aldose 1-epimerase: NT08PM_0192.
(2) alpha-D-Galactose <=> alpha-D-Galactose 1-phosphate. ATP + alpha-D-Galactose <=> ADP + alpha-D-Galactose 1-phosphate (R01092, EC 2.7.1.6). Catalysed by galactokinase: NT08PM_0191.
(3) alpha-D-Galactose 1-phosphate + UDP-glucose <=> UDP-alpha-D-galactose + D-Glucose 1-phosphate. UDP-glucose + alpha-D-Galactose 1-phosphate <=> D-Glucose 1-phosphate + UDP-alpha-D-galactose (R00955, EC 2.7.7.12). Catalysed by UDPglucose--hexose-1-phosphate uridylyltransferase: NT08PM_0190.
(4) UDP-alpha-D-galactose <=> UDP-glucose. UDP-glucose <=> UDP-alpha-D-galactose (R00291, EC 5.1.3.2). Catalysed by UDP-glucose 4-epimerase: NT08PM_1041.

Leucine biosynthesis, 2-oxoisovalerate => 2-oxoisocaproate (module M00432, complete in this genome):
(1) 3-Methyl-2-oxobutanoic acid + Acetyl-CoA <=> alpha-Isopropylmalate. alpha-Isopropylmalate + CoA <=> Acetyl-CoA + 3-Methyl-2-oxobutanoic acid + H2O (R01213, EC 2.3.3.13). Catalysed by 2-isopropylmalate synthase: NT08PM_1445.
(2) alpha-Isopropylmalate => (2R,3S)-3-Isopropylmalate. alpha-Isopropylmalate <=> 2-Isopropylmaleate + H2O (R03968, EC 4.2.1.33). Catalysed by 3-isopropylmalate/(R)-2-methylmalate dehydratase large subunit: NT08PM_1447; 3-isopropylmalate/(R)-2-methylmalate dehydratase small subunit: NT08PM_1448. Then: (2R,3S)-3-Isopropylmalate <=> 2-Isopropylmaleate + H2O (R04001, EC 4.2.1.33). Catalysed by 3-isopropylmalate/(R)-2-methylmalate dehydratase large subunit: NT08PM_1447; 3-isopropylmalate/(R)-2-methylmalate dehydratase small subunit: NT08PM_1448.
(3) (2R,3S)-3-Isopropylmalate <=> 4-Methyl-2-oxopentanoate. (2R,3S)-3-Isopropylmalate + NAD+ <=> (2S)-2-Isopropyl-3-oxosuccinate + NADH + H+ (R04426, EC 1.1.1.85). Catalysed by 3-isopropylmalate dehydrogenase: NT08PM_1446. Then: 4-Methyl-2-oxopentanoate + CO2 <=> (2S)-2-Isopropyl-3-oxosuccinate (R01652). Non-enzymatic.

Fatty acid biosynthesis, initiation (module M00082, complete in this genome):
(1) Acetyl-CoA <=> Malonyl-CoA. ATP + Acetyl-CoA + HCO3- <=> ADP + Orthophosphate + Malonyl-CoA (R00742, EC 6.4.1.2). Catalysed by acetyl-CoA carboxylase, biotin carboxylase subunit: NT08PM_0129; acetyl-CoA carboxylase carboxyl transferase subunit alpha: NT08PM_1035; acetyl-CoA carboxylase carboxyl transferase subunit beta: NT08PM_0662; acetyl-CoA carboxylase biotin carboxyl carrier protein: NT08PM_0128.
(2) Malonyl-CoA <=> Malonyl-[acyl-carrier protein]. Malonyl-CoA + Acyl-carrier protein <=> CoA + Malonyl-[acyl-carrier protein] (R01626, EC 2.3.1.39). Catalysed by [acyl-carrier-protein] S-malonyltransferase: NT08PM_1480.
(3) From the substrate of step 1: Acetyl-CoA <=> Acetyl-[acyl-carrier protein]. Reaction R01624. No gene is listed for this step.
(4) Acetyl-[acyl-carrier protein] + Malonyl-[acyl-carrier protein] <=> Acetoacetyl-[acp]. Reaction R04355 (NT08PM_0978), as in step 1 of module M00083.
- Alternative to steps 3-4: Acetyl-CoA + Malonyl-[acyl-carrier protein] <=> Acetoacetyl-[acp]. Acetyl-CoA + Malonyl-[acyl-carrier protein] <=> Acetoacetyl-[acp] + CoA + CO2 (R10707, EC 2.3.1.180). Catalysed by 3-oxoacyl-[acyl-carrier-protein] synthase III: NT08PM_1481.

Glycogen biosynthesis, glucose-1P => glycogen/starch (module M00854, complete in this genome):
(1) D-Glucose 1-phosphate <=> UDP-glucose. UTP + D-Glucose 1-phosphate <=> Diphosphate + UDP-glucose (R00289, EC 2.7.7.9). Catalysed by UTP--glucose-1-phosphate uridylyltransferase: NT08PM_2176.
(2) UDP-glucose <=> Amylose. Reaction R00292. No gene is listed for this step.
(3) From the substrate of step 1: D-Glucose 1-phosphate <=> ADP-glucose. ATP + D-Glucose 1-phosphate <=> Diphosphate + ADP-glucose (R00948, EC 2.7.7.27). Catalysed by glucose-1-phosphate adenylyltransferase: NT08PM_0757.
(4) ADP-glucose <=> Amylose. ADP-glucose + Amylose <=> ADP + Amylose (R02421, EC 2.4.1.21). Catalysed by starch synthase: NT08PM_0756.
(5) Amylose <=> Starch (R02110, EC 2.4.1.18). Catalysed by 1,4-alpha-glucan branching enzyme: NT08PM_0759.

Lipoic acid biosynthesis, plants and bacteria, octanoyl-ACP => dihydrolipoyl-E2/H (module M00881, complete in this genome):
(1) Octanoyl-[acp] <=> [Lipoyl-carrier protein E2]-N6-octanoyl-L-lysine. Octanoyl-[acp] + Lipoyl-carrier protein E2 <=> [Lipoyl-carrier protein E2]-N6-octanoyl-L-lysine + Acyl-carrier protein (R12427, EC 2.3.1.181). Catalysed by lipoyl(octanoyl) transferase: NT08PM_1466.
(2) [Lipoyl-carrier protein E2]-N6-octanoyl-L-lysine <=> Enzyme N6-(dihydrolipoyl)lysine. [Lipoyl-carrier protein E2]-N6-octanoyl-L-lysine + [Fe-S] cluster scaffold protein carrying a [4Fe-4S]2+ cluster + 2 S-Adenosyl-L-methionine + 2 Reduced [2Fe-2S] ferredoxin + 8 H+ <=> Enzyme N6-(dihydrolipoyl)lysine + [Fe-S] cluster scaffold protein + 2 Hydrogen sulfide + 4 Fe2+ + 2 L-Methionine + 2 5'-Deoxyadenosine + 2 Oxidized [2Fe-2S] ferredoxin (R12423, EC 2.8.1.8). Catalysed by lipoyl synthase: NT08PM_1465.
(3) From the substrate of step 1: Octanoyl-[acp] <=> [Glycine cleavage system H]-N6-octanoyl-L-lysine. Octanoyl-[acp] + Glycine cleavage system H <=> [Glycine cleavage system H]-N6-octanoyl-L-lysine + Acyl-carrier protein (R12428, EC 2.3.1.181). Catalysed by lipoyl(octanoyl) transferase: NT08PM_1466.
(4) [Glycine cleavage system H]-N6-octanoyl-L-lysine <=> Dihydrolipoylprotein. [Glycine cleavage system H]-N6-octanoyl-L-lysine + [Fe-S] cluster scaffold protein carrying a [4Fe-4S]2+ cluster + 2 S-Adenosyl-L-methionine + 2 Reduced [2Fe-2S] ferredoxin + 8 H+ <=> Dihydrolipoylprotein + [Fe-S] cluster scaffold protein + 2 Hydrogen sulfide + 4 Fe2+ + 2 L-Methionine + 2 5'-Deoxyadenosine + 2 Oxidized [2Fe-2S] ferredoxin (R12424, EC 2.8.1.8). Catalysed by lipoyl synthase: NT08PM_1465.

UDP-L-FucNAc biosynthesis, UDP-GlcNAc => UDP-L-FucNAc (module M00923, complete in this genome):
(1) UDP-N-acetyl-alpha-D-glucosamine <=> UDP-2-acetamido-2,6-dideoxy-beta-L-arabino-hexos-4-ulose. UDP-N-acetyl-alpha-D-glucosamine <=> UDP-2-acetamido-2,6-dideoxy-beta-L-arabino-hexos-4-ulose + H2O (R09697, EC 4.2.1.115). Catalysed by UDP-N-acetylglucosamine 4,6-dehydratase: NT08PM_0220.
(2) UDP-2-acetamido-2,6-dideoxy-beta-L-arabino-hexos-4-ulose <=> UDP-2-acetamido-2,6-dideoxy-beta-L-lyxo-4-hexulose (R12553, EC 1.1.1.367). Catalysed by UDP-2-acetamido-2,6-beta-L-arabino-hexul-4-ose reductase: NT08PM_0219.
(3) UDP-2-acetamido-2,6-dideoxy-beta-L-lyxo-4-hexulose <=> UDP-2-acetamido-2,6-dideoxy-beta-L-talose. UDP-2-acetamido-2,6-dideoxy-beta-L-lyxo-4-hexulose + NADPH + H+ <=> UDP-2-acetamido-2,6-dideoxy-beta-L-talose + NADP+ (R12552, EC 1.1.1.367). Catalysed by UDP-2-acetamido-2,6-beta-L-arabino-hexul-4-ose reductase: NT08PM_0219.
(4) UDP-2-acetamido-2,6-dideoxy-beta-L-talose <=> UDP-N-acetyl-beta-L-fucosamine (R10676, EC 5.1.3.28). Catalysed by UDP-N-acetyl-L-fucosamine synthase: NT08PM_0218.

Thiamine salvage pathway, HMP/HET => TMP (module M00899, complete in this genome):
(1) 5-(2-Hydroxyethyl)-4-methylthiazole <=> 4-Methyl-5-(2-phosphooxyethyl)thiazole. ATP + 5-(2-Hydroxyethyl)-4-methylthiazole <=> ADP + 4-Methyl-5-(2-phosphooxyethyl)thiazole (R04448, EC 2.7.1.50). Catalysed by hydroxyethylthiazole kinase: NT08PM_2204.
(2) New starting compound: 4-Amino-5-hydroxymethyl-2-methylpyrimidine <=> 4-Amino-2-methyl-5-(phosphooxymethyl)pyrimidine. ATP + 4-Amino-5-hydroxymethyl-2-methylpyrimidine <=> ADP + 4-Amino-2-methyl-5-(phosphooxymethyl)pyrimidine (R03471, EC 2.7.1.49). Catalysed by hydroxymethylpyrimidine/phosphomethylpyrimidine kinase: NT08PM_2205.
(3) 4-Amino-2-methyl-5-(phosphooxymethyl)pyrimidine <=> 4-Amino-5-hydroxymethyl-2-methylpyrimidine diphosphate. ATP + 4-Amino-2-methyl-5-(phosphooxymethyl)pyrimidine <=> ADP + 4-Amino-5-hydroxymethyl-2-methylpyrimidine diphosphate (R04509, EC 2.7.4.7). Catalysed by hydroxymethylpyrimidine/phosphomethylpyrimidine kinase: NT08PM_2205.
(4) 4-Amino-5-hydroxymethyl-2-methylpyrimidine diphosphate + 4-Methyl-5-(2-phosphooxyethyl)thiazole <=> Thiamin monophosphate. 4-Amino-5-hydroxymethyl-2-methylpyrimidine diphosphate + 4-Methyl-5-(2-phosphooxyethyl)thiazole <=> Diphosphate + Thiamin monophosphate (R03223, EC 2.5.1.3). Catalysed by thiamine-phosphate pyrophosphorylase: NT08PM_2206.

Serine biosynthesis, glycerate-3P => serine (module M00020, complete in this genome):
(1) 3-Phospho-D-glycerate <=> 3-Phosphonooxypyruvate. 3-Phospho-D-glycerate + NAD+ <=> 3-Phosphonooxypyruvate + NADH + H+ (R01513, EC 1.1.1.95). Catalysed by D-3-phosphoglycerate dehydrogenase / 2-oxoglutarate reductase: NT08PM_2006.
(2) 3-Phosphonooxypyruvate <=> O-Phospho-L-serine. O-Phospho-L-serine + 2-Oxoglutarate <=> 3-Phosphonooxypyruvate + L-Glutamate (R04173, EC 2.6.1.52). Catalysed by phosphoserine aminotransferase: NT08PM_0423.
(3) O-Phospho-L-serine <=> L-Serine. O-Phospho-L-serine + H2O <=> L-Serine + Orthophosphate (R00582, EC 3.1.3.3). Catalysed by phosphoserine phosphatase: NT08PM_1991.

Proline biosynthesis, glutamate => proline (module M00015, complete in this genome):
(1) L-Glutamate <=> L-Glutamyl 5-phosphate. ATP + L-Glutamate <=> ADP + L-Glutamyl 5-phosphate (R00239, EC 2.7.2.11). Catalysed by glutamate 5-kinase: NT08PM_1499.
(2) L-Glutamyl 5-phosphate <=> L-Glutamate 5-semialdehyde. L-Glutamate 5-semialdehyde + Orthophosphate + NADP+ <=> L-Glutamyl 5-phosphate + NADPH + H+ (R03313, EC 1.2.1.41). Catalysed by glutamate-5-semialdehyde dehydrogenase: NT08PM_0314.
(3) L-Glutamate 5-semialdehyde <=> (S)-1-Pyrroline-5-carboxylate. L-Glutamate 5-semialdehyde <=> (S)-1-Pyrroline-5-carboxylate + H2O (R03314). Non-enzymatic.
(4) (S)-1-Pyrroline-5-carboxylate <=> L-Proline. L-Proline + NADP+ <=> (S)-1-Pyrroline-5-carboxylate + NADPH + H+ (R01251, EC 1.5.1.2). Catalysed by pyrroline-5-carboxylate reductase: NT08PM_1244.

Phosphatidylethanolamine (PE) biosynthesis, PA => PS => PE (module M00093, complete in this genome):
(1) Phosphatidate <=> CDP-diacylglycerol. CTP + Phosphatidate <=> Diphosphate + CDP-diacylglycerol (R01799, EC 2.7.7.41). Catalysed by phosphatidate cytidylyltransferase: NT08PM_1405, NT08PM_1418.
(2) CDP-diacylglycerol <=> Phosphatidylserine. CDP-diacylglycerol + L-Serine <=> CMP + Phosphatidylserine (R01800, EC 2.7.8.8). Catalysed by CDP-diacylglycerol---serine O-phosphatidyltransferase: NT08PM_1538.
(3) Phosphatidylserine <=> Phosphatidylethanolamine. Phosphatidylserine <=> Phosphatidylethanolamine + CO2 (R02055, EC 4.1.1.65). Catalysed by phosphatidylserine decarboxylase: NT08PM_1496.

Arginine biosynthesis, ornithine => arginine (module M00844, complete in this genome):
(1) Carbamoyl phosphate + L-Ornithine <=> L-Citrulline. Carbamoyl phosphate + L-Ornithine <=> Orthophosphate + L-Citrulline (R01398, EC 2.1.3.3). Catalysed by ornithine carbamoyltransferase: NT08PM_0456.
(2) L-Citrulline + L-Aspartate <=> N-(L-Arginino)succinate. ATP + L-Citrulline + L-Aspartate <=> AMP + Diphosphate + N-(L-Arginino)succinate (R01954, EC 6.3.4.5). Catalysed by argininosuccinate synthase: NT08PM_0451.
(3) N-(L-Arginino)succinate <=> L-Arginine + Fumarate. N-(L-Arginino)succinate <=> Fumarate + L-Arginine (R01086, EC 4.3.2.1). Catalysed by argininosuccinate lyase: NT08PM_0037.

Cysteine biosynthesis, serine => cysteine (module M00021, complete in this genome):
(1) L-Serine <=> O-Acetyl-L-serine. L-Serine + Acetyl-CoA <=> O-Acetyl-L-serine + CoA (R00586, EC 2.3.1.30). Catalysed by serine O-acetyltransferase: NT08PM_1744.
(2) O-Acetyl-L-serine + Hydrogen sulfide <=> L-Cysteine. O-Acetyl-L-serine + Hydrogen sulfide <=> L-Cysteine + Acetate (R00897, EC 2.5.1.47). Catalysed by cysteine synthase: NT08PM_2030.

Phosphate acetyltransferase-acetate kinase pathway, acetyl-CoA => acetate (module M00579, complete in this genome):
(1) Acetyl-CoA <=> Acetyl phosphate. Acetyl-CoA + Orthophosphate <=> CoA + Acetyl phosphate (R00230, EC 2.3.1.8). Catalysed by phosphate acetyltransferase: NT08PM_0567.
(2) Acetyl phosphate <=> Acetate. ATP + Acetate <=> ADP + Acetyl phosphate (R00315, EC 2.7.2.1). Catalysed by acetate kinase: NT08PM_0568.

Proline degradation, proline => glutamate (module M00970, complete in this genome):
(1) L-Proline <=> (S)-1-Pyrroline-5-carboxylate. L-Proline + Quinone <=> (S)-1-Pyrroline-5-carboxylate + Hydroquinone (R01253, EC 1.5.5.2). Catalysed by RHH-type transcriptional regulator, proline utilization regulon repressor / proline dehydrogenase / delta 1-pyrroline-5-carboxylate dehydrogenase: NT08PM_0710.
(2) (S)-1-Pyrroline-5-carboxylate <=> L-Glutamate 5-semialdehyde. L-Glutamate 5-semialdehyde <=> (S)-1-Pyrroline-5-carboxylate + H2O (R03314). Non-enzymatic.
(3) L-Glutamate 5-semialdehyde <=> L-Glutamate. L-Glutamate 5-semialdehyde + NADP+ + H2O <=> L-Glutamate + NADPH + H+ (R13148, EC 1.2.1.88). Catalysed by RHH-type transcriptional regulator, proline utilization regulon repressor / proline dehydrogenase / delta 1-pyrroline-5-carboxylate dehydrogenase: NT08PM_0710.

Glycolysis (Embden-Meyerhof pathway), glucose => pyruvate (module M00001, partly present):
(1) alpha-D-Glucose <=> alpha-D-Glucose 6-phosphate. Reaction R01786 or R02189 or R09085. No gene is listed for this step.
(2) alpha-D-Glucose 6-phosphate <=> D-Fructose 6-phosphate. Reaction R13199 (NT08PM_0898), as in step 9 of module M00004.
(3) D-Fructose 6-phosphate <=> D-Fructose 1,6-bisphosphate. ATP + D-Fructose 6-phosphate <=> ADP + D-Fructose 1,6-bisphosphate (R00756, EC 2.7.1.11). Catalysed by 6-phosphofructokinase 1: NT08PM_1272.
(4) D-Fructose 1,6-bisphosphate <=> Glycerone phosphate + D-Glyceraldehyde 3-phosphate. Reaction R01068 (NT08PM_1533, NT08PM_1684), as in step 7 of module M00003.
(5) Glycerone phosphate <=> D-Glyceraldehyde 3-phosphate. Reaction R01015 (NT08PM_1973, NT08PM_2149), as in step 6 of module M00003.
(6) D-Glyceraldehyde 3-phosphate <=> 3-Phospho-D-glyceroyl phosphate. Reaction R01061 (NT08PM_0328), as in step 5 of module M00003.
(7) 3-Phospho-D-glyceroyl phosphate <=> 3-Phospho-D-glycerate. Reaction R01512 (NT08PM_1534), as in step 4 of module M00003.
(8) 3-Phospho-D-glycerate <=> 2-Phospho-D-glycerate. Reaction R01518 (NT08PM_1832), as in step 3 of module M00003.
(9) 2-Phospho-D-glycerate <=> Phosphoenolpyruvate. Reaction R00658 (NT08PM_1524), as in step 2 of module M00003.
(10) Phosphoenolpyruvate <=> Pyruvate. ATP + Pyruvate <=> ADP + Phosphoenolpyruvate (R00200, EC 2.7.1.40). Catalysed by pyruvate kinase: NT08PM_0645.

C5 isoprenoid biosynthesis, non-mevalonate pathway (module M00096, partly present):
(1) D-Glyceraldehyde 3-phosphate + Pyruvate <=> 1-Deoxy-D-xylulose 5-phosphate. Pyruvate + D-Glyceraldehyde 3-phosphate <=> 1-Deoxy-D-xylulose 5-phosphate + CO2 (R05636, EC 2.2.1.7). Catalysed by 1-deoxy-D-xylulose-5-phosphate synthase: NT08PM_0771.
(2) 1-Deoxy-D-xylulose 5-phosphate <=> 2-C-Methyl-D-erythritol 4-phosphate. 2-C-Methyl-D-erythritol 4-phosphate + NADP+ <=> 1-Deoxy-D-xylulose 5-phosphate + NADPH + H+ (R05688, EC 1.1.1.267). Catalysed by 1-deoxy-D-xylulose-5-phosphate reductoisomerase: NT08PM_1421.
(3) 2-C-Methyl-D-erythritol 4-phosphate <=> 4-(Cytidine 5'-diphospho)-2-C-methyl-D-erythritol. 2-C-Methyl-D-erythritol 4-phosphate + CTP <=> 4-(Cytidine 5'-diphospho)-2-C-methyl-D-erythritol + Diphosphate (R05633, EC 2.7.7.60). Catalysed by 2-C-methyl-D-erythritol 4-phosphate cytidylyltransferase: NT08PM_1944.
(4) 4-(Cytidine 5'-diphospho)-2-C-methyl-D-erythritol <=> 2-Phospho-4-(cytidine 5'-diphospho)-2-C-methyl-D-erythritol. 4-(Cytidine 5'-diphospho)-2-C-methyl-D-erythritol + ATP <=> 2-Phospho-4-(cytidine 5'-diphospho)-2-C-methyl-D-erythritol + ADP (R05634, EC 2.7.1.148). Catalysed by 4-diphosphocytidyl-2-C-methyl-D-erythritol kinase: NT08PM_1081.
(5) 2-Phospho-4-(cytidine 5'-diphospho)-2-C-methyl-D-erythritol <=> 2-C-Methyl-D-erythritol 2,4-cyclodiphosphate. 2-Phospho-4-(cytidine 5'-diphospho)-2-C-methyl-D-erythritol <=> 2-C-Methyl-D-erythritol 2,4-cyclodiphosphate + CMP (R05637, EC 4.6.1.12). Catalysed by 2-C-methyl-D-erythritol 2,4-cyclodiphosphate synthase: NT08PM_1945.
(6) 2-C-Methyl-D-erythritol 2,4-cyclodiphosphate <=> 1-Hydroxy-2-methyl-2-butenyl 4-diphosphate. 2-C-Methyl-D-erythritol 2,4-cyclodiphosphate + 2 Reduced ferredoxin <=> 1-Hydroxy-2-methyl-2-butenyl 4-diphosphate + H2O + 2 Oxidized ferredoxin (R08689, EC 1.17.7.1). Catalysed by (E)-4-hydroxy-3-methylbut-2-enyl-diphosphate synthase: NT08PM_1398. Alternatively: 1-Hydroxy-2-methyl-2-butenyl 4-diphosphate + H2O + Oxidized flavodoxin <=> 2-C-Methyl-D-erythritol 2,4-cyclodiphosphate + Reduced flavodoxin (R10859, EC 1.17.7.3). Catalysed by (E)-4-hydroxy-3-methylbut-2-enyl-diphosphate synthase: NT08PM_1398.
(7) 1-Hydroxy-2-methyl-2-butenyl 4-diphosphate <=> Isopentenyl diphosphate. 1-Hydroxy-2-methyl-2-butenyl 4-diphosphate + 2 Reduced ferredoxin + 2 H+ <=> Isopentenyl diphosphate + 2 Oxidized ferredoxin + H2O (R05884, EC 1.17.7.4). Catalysed by 4-hydroxy-3-methylbut-2-en-1-yl diphosphate reductase: NT08PM_1999.
(8) Isopentenyl diphosphate <=> Dimethylallyl diphosphate. Reaction R01123. No gene is listed for this step.

Formaldehyde assimilation, serine pathway (module M00346, partly present):
(1) Glycine <=> L-Serine. 5,10-Methylenetetrahydrofolate + Glycine + H2O <=> Tetrahydrofolate + L-Serine (R00945, EC 2.1.2.1). Catalysed by glycine hydroxymethyltransferase: NT08PM_1102.
(2) L-Serine <=> Hydroxypyruvate. Reaction R00588. No gene is listed for this step.
(3) Hydroxypyruvate <=> D-Glycerate. D-Glycerate + NAD+ <=> Hydroxypyruvate + NADH + H+ (R01388, EC 1.1.1.29). Catalysed by glycerate dehydrogenase: NT08PM_0741.
(4) D-Glycerate <=> 2-Phospho-D-glycerate. D-Glycerate + ATP <=> 2-Phospho-D-glycerate + ADP (R08572, EC 2.7.1.165). Catalysed by glycerate 2-kinase: NT08PM_2095.
(5) 2-Phospho-D-glycerate <=> Phosphoenolpyruvate. Reaction R00658 (NT08PM_1524), as in step 2 of module M00003.
(6) Phosphoenolpyruvate <=> Oxaloacetate. Orthophosphate + Oxaloacetate <=> H2O + Phosphoenolpyruvate + CO2 (R00345, EC 4.1.1.31). Catalysed by phosphoenolpyruvate carboxylase: NT08PM_0754.
(7) Oxaloacetate <=> (S)-Malate. Reaction R00342 (NT08PM_0750), as in step 10 of module M00009.
(8) (S)-Malate <=> L-Malyl-CoA. Reaction R01256. No gene is listed for this step.
(9) L-Malyl-CoA <=> Glyoxylate. Reaction R00473. No gene is listed for this step.
(10) Glyoxylate <=> Glycine. Reaction R00588. No gene is listed for this step.

Ornithine-ammonia cycle (module M00978, partly present):
(1) Ammonia <=> L-Glutamine. ATP + L-Glutamate + Ammonia <=> ADP + Orthophosphate + L-Glutamine (R00253, EC 6.3.1.2). Catalysed by glutamine synthetase: NT08PM_2292.
(2) L-Glutamine <=> Carbamoyl phosphate. 2 ATP + L-Glutamine + HCO3- + H2O <=> 2 ADP + Orthophosphate + L-Glutamate + Carbamoyl phosphate (R00575, EC 6.3.5.5). Catalysed by carbamoyl-phosphate synthase large subunit: NT08PM_1831; carbamoyl-phosphate synthase small subunit: NT08PM_1828.
(3) Carbamoyl phosphate <=> L-Citrulline. Reaction R01398 (NT08PM_0456), as in step 1 of module M00844.
(4) L-Citrulline <=> N-(L-Arginino)succinate. Reaction R01954 (NT08PM_0451), as in step 2 of module M00844.
(5) N-(L-Arginino)succinate <=> L-Arginine. Reaction R01086 (NT08PM_0037), as in step 3 of module M00844.
(6) L-Arginine <=> CO2 + Ammonia. Reaction R13308. No gene is listed for this step.

De novo pyrimidine biosynthesis, glutamine (+ PRPP) => UMP (module M00051, partly present):
(1) L-Glutamine <=> Carbamoyl phosphate. Reaction R00575 (NT08PM_1831, NT08PM_1828), as in step 2 of module M00978.
(2) Carbamoyl phosphate <=> N-Carbamoyl-L-aspartate. Reaction R01397. No gene is listed for this step.
(3) N-Carbamoyl-L-aspartate <=> (S)-Dihydroorotate. Reaction R01993. No gene is listed for this step.
(4) (S)-Dihydroorotate <=> Orotate. (S)-Dihydroorotate + Quinone <=> Orotate + Hydroquinone (R01868, EC 1.3.5.2). Catalysed by dihydroorotate dehydrogenase: NT08PM_0681.
(5) Orotate + 5-Phospho-alpha-D-ribose 1-diphosphate <=> Orotidine 5'-phosphate. Orotidine 5'-phosphate + Diphosphate <=> Orotate + 5-Phospho-alpha-D-ribose 1-diphosphate (R01870, EC 2.4.2.10). Catalysed by orotate phosphoribosyltransferase: NT08PM_1518.
(6) Orotidine 5'-phosphate <=> UMP. Orotidine 5'-phosphate <=> UMP + CO2 (R00965, EC 4.1.1.23). Catalysed by orotidine-5'-phosphate decarboxylase: NT08PM_0466.

Glucuronate degradation, glucuronate => pyruvate + glyceraldehyde-3P (module M00061, partly present):
(1) D-Glucuronate <=> D-Fructuronate (R01482, EC 5.3.1.12). Catalysed by glucuronate isomerase: NT08PM_1670.
(2) D-Fructuronate <=> D-Mannonate. Reaction R02454. No gene is listed for this step.
(3) D-Mannonate <=> 2-Dehydro-3-deoxy-D-gluconate. D-Mannonate <=> 2-Dehydro-3-deoxy-D-gluconate + H2O (R05606, EC 4.2.1.8). Catalysed by mannonate dehydratase: NT08PM_1663.
(4) 2-Dehydro-3-deoxy-D-gluconate <=> 2-Dehydro-3-deoxy-6-phospho-D-gluconate. ATP + 2-Dehydro-3-deoxy-D-gluconate <=> ADP + 2-Dehydro-3-deoxy-6-phospho-D-gluconate (R01541, EC 2.7.1.45). Catalysed by 2-dehydro-3-deoxygluconokinase: NT08PM_1671.
(5) 2-Dehydro-3-deoxy-6-phospho-D-gluconate <=> Pyruvate + D-Glyceraldehyde 3-phosphate. 2-Dehydro-3-deoxy-6-phospho-D-gluconate <=> D-Glyceraldehyde 3-phosphate + Pyruvate (R05605, EC 4.1.2.14). Catalysed by 2-dehydro-3-deoxyphosphogluconate aldolase / (4S)-4-hydroxy-2-oxoglutarate aldolase: NT08PM_0301, NT08PM_1672.

Adenine ribonucleotide degradation, AMP => Urate (module M00958, partly present):
(1) AMP <=> IMP. Reaction R00181. No gene is listed for this step.
(2) IMP <=> Inosine. IMP + H2O <=> Inosine + Orthophosphate (R01126, EC 3.1.3.5, 3.1.3.-). Catalysed by 5'/3'-nucleotidase: NT08PM_1948; 5'-nucleotidase / UDP-sugar diphosphatase: NT08PM_2274; GMP/IMP 5'-nucleotidase: NT08PM_1872.
(3) From the substrate of step 1: AMP <=> Adenosine. AMP + H2O <=> Adenosine + Orthophosphate (R00183, EC 3.1.3.5). Catalysed by 5'/3'-nucleotidase: NT08PM_1948; 5'-nucleotidase / UDP-sugar diphosphatase: NT08PM_2274.
(4) Adenosine <=> Inosine. Adenosine + H2O <=> Inosine + Ammonia (R01560, EC 3.5.4.4). Catalysed by purine-nucleoside/S-methyl-5'-thioadenosine phosphorylase / adenosine deaminase: NT08PM_2064.
(5) Inosine <=> Hypoxanthine. Inosine + Orthophosphate <=> Hypoxanthine + alpha-D-Ribose 1-phosphate (R01863, EC 2.4.2.1). Catalysed by purine-nucleoside phosphorylase: NT08PM_2174; purine-nucleoside/S-methyl-5'-thioadenosine phosphorylase / adenosine deaminase: NT08PM_2064.
(6) Hypoxanthine <=> Xanthine. Reaction R01768 or R01769. No gene is listed for this step.
(7) Xanthine <=> Urate. Reaction R02103 or R02107. No gene is listed for this step.

Phenylalanine biosynthesis, chorismate => phenylpyruvate => phenylalanine (module M00024, partly present):
(1) Chorismate <=> Prephenate (R01715, EC 5.4.99.5). Catalysed by chorismate mutase / prephenate dehydratase: NT08PM_1184; chorismate mutase / prephenate dehydrogenase: NT08PM_0611.
(2) Prephenate <=> Phenylpyruvate. Prephenate <=> Phenylpyruvate + H2O + CO2 (R01373, EC 4.2.1.51). Catalysed by chorismate mutase / prephenate dehydratase: NT08PM_1184.
(3) Phenylpyruvate <=> L-Phenylalanine. L-Phenylalanine + 2-Oxoglutarate <=> Phenylpyruvate + L-Glutamate (R00694, EC 2.6.1.1, 2.6.1.9). Catalysed by aspartate aminotransferase: NT08PM_0677; histidinol-phosphate aminotransferase: NT08PM_0422, NT08PM_2267.

Tyrosine biosynthesis, chorismate => HPP => tyrosine (module M00025, partly present):
(1) Chorismate <=> Prephenate. Reaction R01715 (NT08PM_1184, NT08PM_0611), as in step 1 of module M00024.
(2) Prephenate <=> 3-(4-Hydroxyphenyl)pyruvate. Prephenate + NAD+ <=> 3-(4-Hydroxyphenyl)pyruvate + CO2 + NADH + H+ (R01728, EC 1.3.1.12). Catalysed by chorismate mutase / prephenate dehydrogenase: NT08PM_0611.
(3) 3-(4-Hydroxyphenyl)pyruvate <=> L-Tyrosine. L-Tyrosine + 2-Oxoglutarate <=> 3-(4-Hydroxyphenyl)pyruvate + L-Glutamate (R00734, EC 2.6.1.1, 2.6.1.9). Catalysed by aspartate aminotransferase: NT08PM_0677; histidinol-phosphate aminotransferase: NT08PM_0422, NT08PM_2267.

C1-unit interconversion, prokaryotes (module M00140, partly present):
(1) Tetrahydrofolate <=> 5,10-Methylenetetrahydrofolate. Reaction R00945 (NT08PM_1102), as in step 1 of module M00346.
(2) 5,10-Methylenetetrahydrofolate <=> 5,10-Methenyltetrahydrofolate. 5,10-Methylenetetrahydrofolate + NADP+ <=> 5,10-Methenyltetrahydrofolate + NADPH (R01220, EC 1.5.1.5). Catalysed by methylenetetrahydrofolate dehydrogenase (NADP+) / methenyltetrahydrofolate cyclohydrolase: NT08PM_1461.
(3) 5,10-Methenyltetrahydrofolate <=> 10-Formyltetrahydrofolate. 5,10-Methenyltetrahydrofolate + H2O <=> 10-Formyltetrahydrofolate + H+ (R01655, EC 3.5.4.9). Catalysed by methylenetetrahydrofolate dehydrogenase (NADP+) / methenyltetrahydrofolate cyclohydrolase: NT08PM_1461.
